Cardiolipin Biosynthesis CL(a-13:0/21:0/21:0/22:0) (SMP0338800)

Organism: Mus musculus
Category: Metabolite Pathway / Metabolic

Summary
Cardiolipin (CL) is an important component of the inner mitochondrial membrane where it constitutes about 20% of the total lipid composition. It is essential for the optimal function of numerous enzymes that are involved in mitochondrial energy metabolism (Wikipedia). Cardiolipin biosynthesis occurs mainly in the mitochondria, but there also exists an alternative synthesis route for CDP-diacylglycerol that takes place in the endoplasmic reticulum. This second route may supplement this pathway. All membrane-localized enzymes are coloured dark green in the image. First, dihydroxyacetone phosphate (or glycerone phosphate) from glycolysis is used by the cytosolic enzyme glycerol-3-phosphate dehydrogenase [NAD(+)] to synthesize sn-glycerol 3-phosphate. Second, the mitochondrial outer membrane enzyme glycerol-3-phosphate acyltransferase esterifies an acyl-group to the sn-1 position of sn-glycerol 3-phosphate to form 1-acyl-sn-glycerol 3-phosphate (lysophosphatidic acid or LPA). Third, the enzyme 1-acyl-sn-glycerol-3-phosphate acyltransferase converts LPA into phosphatidic acid (PA or 1,2-diacyl-sn-glycerol 3-phosphate) by esterifying an acyl-group to the sn-2 position of the glycerol backbone. PA is then transferred to the inner mitochondrial membrane to continue cardiolipin synthesis. Fourth, magnesium-dependent phosphatidate cytidylyltransferase catalyzes the conversion of PA into CDP-diacylglycerol. Fifth, CDP-diacylglycerol--glycerol-3-phosphate 3-phosphatidyltransferase synthesizes phosphatidylglycerophosphate (PGP). Sixth, phosphatidylglycerophosphatase and protein-tyrosine phosphatase dephosphorylates PGP to form phosphatidylglycerol (PG). Last, cardiolipin synthase catalyzes the synthesis of cardiolipin by transferring a phosphatidyl group from a second CDP-diacylglycerol to PG. It requires a divalent metal cation cofactor.

References
PMID 3027100, PMID 3755721, PMID 3015943, PMID 1721057, PMID 16682971, PMID 16141072